KT2440-Final (SBRG/Pseudomonas_putida_GEMs): Alternate Carbon and Nitrogen source, Amines and Polyamines Metabolism
Organism: Pseudomonas putida KT2440
28 reactions and 41 genes.
The model file names no subsystems; reactions are grouped by the subsystem or pathway that their identifiers have in BiGG, VMH, KEGG or MetaCyc, so a group may be only a fragment of its pathway.

- Betaine aldehyde + H2O + NADP+ -> Glycine betaine + 2 H+ + NADPH in the cytosol. betaine aldehyde dehydrogenase (EC 1.2.1.8), encoded by betB.
- Glycine betaine + H2O + O2 -> N,N-Dimethylglycine + Formaldehyde + Hydrogen peroxide in the cytosol. Glycine betaine demethylase, encoded by dgcA and dgcB.
- N,N-Dimethylglycine + H2O + NAD+ <-> Formaldehyde + H+ + NADH + Sarcosine in the cytosol. dimethylglycine dehydrogenase (EC 1.5.99.2), encoded by gbcA and gbcB.
- O2 + Sarcosine + 5,6,7,8-Tetrahydrofolate -> Glycine + Hydrogen peroxide + 5,10-Methylenetetrahydrofolate in the cytosol. sarcosine oxidase tetrahydrofolate dependent (EC 1.5.3.1), encoded by soxB and soxD and soxA and soxG.
- Choline sulfate + H2O -> Choline + H+ + Sulfate in the cytosol. choline sulphatase (EC 3.1.6.6), encoded by betC.
- Creatine cytosol + H2O -> Sarcosine + Urea in the cytosol. Creatinase (EC 3.5.3.3), encoded by creA. MetaNetX MNXR96885.
- L-Carnitine + NAD+ -> 3 dehydrocarnitine + H+ + NADH in the cytosol. carnitine 3 dehydrogenase, encoded by lcdH.
- 3 dehydrocarnitine + Succinyl-CoA -> 3 dehydrocarnitine coenzyme A + Succinate in the cytosol. 3 oxoacid CoA transferase Succinyl CoA dehydrocarnitine (EC 2.8.3.5), encoded by atoA and atoB.
- CoA + 3 dehydrocarnitine coenzyme A <-> Acetyl-CoA + Glycine betaine coenzyme A in the cytosol. Glycine betaine CoA C acetyltransferase (EC 2.3.1.9), encoded by fadA or yqeF or PP_0303.
- Glycine betaine coenzyme A + H2O -> CoA + Glycine betaine + H+ in the cytosol. Glycine betaine CoA thioesterase, encoded by PP_0301.
- Creatinine + H2O + H+ -> N Methylhydantoin + Ammonium in the cytosol. Creatinine iminohydrolase (EC 3.5.4.21), encoded by codA.
- ATP + 2 H2O + N Methylhydantoin -> N Carbamoylsarcosine + ADP + 2 H+ + Phosphate in the cytosol. N methylhydantoinase ATP hydrolysing (EC 3.5.2.14), encoded by oplA and oplB.
- N Carbamoylsarcosine + H2O + 2 H+ -> CO2 + Ammonium + Sarcosine in the cytosol. N carbamoylsarcosine amidohydrolase (EC 3.5.1.59), encoded by nicF.
- 1 4 Diguanidinobutane + H2O -> Agmatine + Urea in the cytosol. 1 4 diguanidinobutane amidinohydrolase (EC 3.5.3.20), no gene assigned.
- Guanidinoacetate + H2O -> Glycine + Urea in the cytosol. guanidinoacetase (EC 3.5.3.2), no gene assigned.
- Delta Guanidinovaleric acid + H2O -> 5-Aminopentanoate + Urea in the cytosol. guanidinovalerate amidinohydrolase, no gene assigned.
- Putrescine + Pyruvate -> 4-Aminobutanal + L-Alanine in the cytosol. Putrescine Transaminase pyruvate (EC 2.6.1.29), encoded by spuC-II or spuC-I.
- Gamma glutamyl gamma delta Aminovalerate acid + H2O -> 5-Aminopentanoate + L-Glutamate in the cytosol. gamma glutamyl delta amino valeric acid hydrolase, encoded by PP_3598 or PP_5298 or spuA or PP_1842.
- 1,5-Diaminopentane + ATP + L-Glutamate -> ADP + Gamma glutamyl cadaverine synthase + H+ + Phosphate in the cytosol. gamma glutamyl cadaverine synthase, encoded by PP_3148 or spuI or PP_4399 or puuA-I or puuA-II or spuB or PP_4547.
- Gamma glutamyl cadaverine synthase + H2O + O2 -> Gamma glutamyl delta Aminopentanal + Hydrogen peroxide + Ammonium in the cytosol. gamma glutamyl cadaverine oxidase, encoded by puuB or PP_4548 or PP_3146 or PP_5273 or PP_4020.
- Gamma glutamyl delta Aminopentanal + H2O + NAD+ <-> Gamma glutamyl gamma delta Aminovalerate acid + 2 H+ + NADH in the cytosol. gamma glutamyl delta aminovalerate dehydrogenase, encoded by kauB.
- 1 3 Diaminopropane + ATP + L-Glutamate -> ADP + Gamma glutamyl diaminopropane + H+ + Phosphate in the cytosol. gamma glutamyl diaminopropane synthase, encoded by PP_4547 or PP_3148 or spuI or spuB or puuA-II or puuA-I or PP_4399.
- Gamma glutamyl diaminopropane + H2O + O2 -> Gamma glutamyl beta Aminopropion aldehyde + Hydrogen peroxide + Ammonium in the cytosol. gamma glutamyl diaminopropane oxidase, encoded by PP_4548.
- Gamma glutamyl beta Aminopropion aldehyde + H2O + NAD+ <-> gamma glutamyl gamma beta Aminopropionate + 2 H+ + NADH in the cytosol. gamma glutamyl beta aminopropionate dehydrogenase, encoded by kauB.
- gamma glutamyl gamma beta Aminopropionate + H2O -> Beta-Alanine + L-Glutamate in the cytosol. gamma glutamyl beta aminopropionic acid hydrolase, encoded by PP_3598 or spuA or PP_1842 or PP_5298.
- ATP + L-Glutamate + Spermidine -> ADP + Gamma glutamyl spermidine + H+ + Phosphate in the cytosol. gamma glutamyl spermidine synthase, encoded by PP_3148.
- Gamma glutamyl spermidine + H2O + O2 -> 1 3 Diaminopropane + Gamma-glutamyl-gamma-butyraldehyde + Hydrogen peroxide in the cytosol. gamma glutamyl spermidine oxidase, encoded by PP_3146 or PP_4020 or PP_4548 or puuB or PP_5273.
- Gamma-glutamyl-gamma-butyraldehyde + H2O + NAD+ <-> Gamma-glutamyl-gamma aminobutyric acid + 2 H+ + NADH in the cytosol. gamma glutamyl gamma aminobutyric acid dehydrogenase, encoded by kauB.

Genes: betB, nicF, betC, creA, lcdH, codA, gbcA, gbcB, dgcA, dgcB, PP_3598, PP_5298, spuA, PP_1842, kauB, puuB, PP_4548, PP_3146, PP_5273, PP_4020, PP_3148, spuI, PP_4399, puuA-I, puuA-II, spuB, PP_4547, fadA, yqeF, PP_0303, PP_0301, oplA, oplB, atoA, atoB, spuC-II, spuC-I, soxB, soxD, soxA, soxG